Flagellar assembly - Lysobacter sp. FW306-1B-D06B
KEGG pathway lyf02040
Organism: Lysobacter sp. FW306-1B-D06B (Prokaryotes > Bacteria > other Gammaproteobacteria > Lysobacter)
Derived from the reference map by orthology, which does not show that the pathway is active here.
Only part of this genome's gene assignments is listed here.
Class: Cellular Processes > Cell motility

## Genes
- rpoD (AAFF32_04835): RNA polymerase primary sigma factor [K03086]
